Chondroitin / heparan sulfate biosynthesis in Homo sapiens
Subsystem of blankName (saracardoso/Metabolic_Models), a genome-scale metabolic model of Homo sapiens. It holds 45 reactions and 44 genes.

1. MAR07200, EC 2.4.2.26
   [protein]-L-serine + UDP-xylose -> H+ + UDP + Xyl-L-Ser-[protein]  (endoplasmic reticulum)
   Genes: XYLT2 or XYLT1

2. MAR07202, EC 2.4.1.133
   UDP-galactose + Xyl-L-Ser-[protein] -> Gal-Xyl-L-Ser-[protein] + H+ + UDP  (Golgi apparatus)
   Genes: B4GALT7

3. MAR07203, EC 2.4.1.134
   Gal-Xyl-L-Ser-[protein] + UDP-galactose -> Gal2-Xyl-L-Ser-[protein] + H+ + UDP  (Golgi apparatus)
   Genes: B3GALT6

4. MAR07205, EC 2.4.1.135
   Gal2-Xyl-L-Ser-[protein] + UDP-glucuronate -> 3-beta-D-glucuronosyl-3-beta-D-galactosyl-4-beta-D-galactosyl-O-beta-D-xylosylprotein + H+ + UDP  (Golgi apparatus)
   Genes: B3GAT1 or B3GAT2 or B3GAT3

5. MAR07206, EC 2.4.1.174
   3-beta-D-glucuronosyl-3-beta-D-galactosyl-4-beta-D-galactosyl-O-beta-D-xylosylprotein + UDP-N-acetyl-D-galactosamine -> chondroitin sulfate precursor (GalNAc-GlcA-(Gal)2-Xyl-L-Ser (protein)) + H+ + UDP  (Golgi apparatus)
   Genes: CSGALNACT1 or CSGALNACT2

6. MAR07491, EC 2.8.2.5, 2.8.2.35
   chondroitin sulfate precursor (GalNAc-GlcA-(Gal)2-Xyl-L-Ser (protein)) + 2 PAPS -> chondroitin sulfate A (GalNAc4S-GlcA), B (IdoA2S-GalNAc4S), and E (GalNAc4,6diS-GlcA), precursor 1 + 2 H+ + 2 PAP  (Golgi apparatus)
   Genes: CHST12 or CHST14 or CHST11 or CHST13

7. MAR07492, EC 2.8.2.17
   chondroitin sulfate A (GalNAc4S-GlcA), B (IdoA2S-GalNAc4S), and E (GalNAc4,6diS-GlcA), precursor 1 + 2 PAPS -> chondroitin sulfate E (GalNAc4,6diS-GlcA), precursor 2 + 2 H+ + 2 PAP  (Golgi apparatus)
   Genes: CHST7

8. MAR07493, EC 2.4.1.175, 2.4.1.226
   chondroitin sulfate E (GalNAc4,6diS-GlcA), precursor 2 + UDP-glucuronate -> chondroitin sulfate E (GalNAc4,6diS-GlcA), precursor 3 + H+ + UDP  (Golgi apparatus)
   Genes: CHPF2 or CHPF or CHSY1 or CHSY3

9. MAR07494, EC 2.4.1.226
   chondroitin sulfate E (GalNAc4,6diS-GlcA), precursor 3 + UDP-N-acetylglucosamine -> chondroitin sulfate E (GalNAc4,6diS-GlcA), precursor 4 + H+ + UDP  (Golgi apparatus)
   Genes: CHPF or CHSY1 or CSGALNACT1 or CSGALNACT2 or CHSY3

10. MAR07551
   chondroitin sulfate E (GalNAc4,6diS-GlcA), precursor 4 + PAPS -> chondroitin sulfate E (GalNAc4,6diS-GlcA), precursor 5a + H+ + PAP  (Golgi apparatus)
   Genes: CHST12 or CHST14 or CHST11 or CHST13

11. MAR07553, EC 2.8.2.17
   chondroitin sulfate E (GalNAc4,6diS-GlcA), precursor 5a + PAPS -> chondroitin sulfate E (GalNAc4,6diS-GlcA) proteoglycan + H+ + PAP  (Golgi apparatus)
   Genes: CHST7

12. MAR07552, EC 2.8.2.17, 2.8.2.33
   chondroitin sulfate E (GalNAc4,6diS-GlcA), precursor 4 + PAPS -> chondroitin sulfate E (GalNAc4,6diS-GlcA), precursor 5b + H+ + PAP  (Golgi apparatus)
   Genes: CHST3 or CHST7 or CHST15 Closed in the default model.

13. MAR07554
   chondroitin sulfate E (GalNAc4,6diS-GlcA), precursor 5b + PAPS -> chondroitin sulfate E (GalNAc4,6diS-GlcA) proteoglycan + H+ + PAP  (Golgi apparatus)
   Evidence: PMID 10956661 Closed in the default model.

14. MAR07495, EC 2.4.1.175, 2.4.1.226
   chondroitin sulfate A (GalNAc4S-GlcA), B (IdoA2S-GalNAc4S), and E (GalNAc4,6diS-GlcA), precursor 1 + UDP-glucuronate -> chondroitin sulfate A (GalNAc4S-GlcA) and B (IdoA2S-GalNAc4S), precursor 2 + H+ + UDP  (Golgi apparatus)
   Genes: CHPF2 or CHPF or CHSY1 or CHSY3 Closed in the default model.

15. MAR07496, EC 2.4.1.226
   chondroitin sulfate A (GalNAc4S-GlcA) and B (IdoA2S-GalNAc4S), precursor 2 + UDP-N-acetylglucosamine -> chondroitin sulfate A (GalNAc4S-GlcA) and B (IdoA2S-GalNAc4S), precursor 3 + H+ + UDP  (Golgi apparatus)
   Genes: CHPF or CHSY1 or CSGALNACT1 or CSGALNACT2 or CHSY3 Closed in the default model.

16. MAR07497
   chondroitin sulfate A (GalNAc4S-GlcA) and B (IdoA2S-GalNAc4S), precursor 3 -> chondroitin sulfate B (IdoA2S-GalNAc4S), precursor 4  (Golgi apparatus) Closed in the default model.

17. MAR07509, EC 2.8.2.5, 2.8.2.35
   chondroitin sulfate B (IdoA2S-GalNAc4S), precursor 4 + PAPS -> chondroitin sulfate B (IdoA2S-GalNAc4s), precursor 5 + H+ + PAP  (Golgi apparatus)
   Genes: CHST12 or CHST14 or CHST11 or CHST13 Closed in the default model.

18. MAR07510, EC 5.1.3.19, 2.8.2.-
   chondroitin sulfate B (IdoA2S-GalNAc4s), precursor 5 + PAPS -> chondroitin sulfate B - dermatan sulfate (IdoA2S-GalNAc4S) proteoglycan + H+ + PAP  (Golgi apparatus)
   Genes: DSE or UST Closed in the default model.

19. MAR07498
   chondroitin sulfate A (GalNAc4S-GlcA) and B (IdoA2S-GalNAc4S), precursor 3 + PAPS -> chondroitin sulfate A (GalNAc4S-GlcA) proteoglycan + H+ + PAP  (Golgi apparatus)
   Genes: CHST12 or CHST14 or CHST11 or CHST13 Closed in the default model.

20. MAR07519, EC 2.8.2.17, 2.8.2.33
   chondroitin sulfate precursor (GalNAc-GlcA-(Gal)2-Xyl-L-Ser (protein)) + 2 PAPS -> chondroitin sulfate C (GalNAc6S-GlcA) and D (GlcNAc6S-GlcA2S), precursor 1 + 2 H+ + 2 PAP  (Golgi apparatus)
   Genes: CHST3 or CHST7 or CHST15 Closed in the default model.

21. MAR07490
   chondroitin sulfate C (GalNAc6S-GlcA) and D (GlcNAc6S-GlcA2S), precursor 1 + 2 PAPS -> chondroitin sulfate E (GalNAc4,6diS-GlcA), precursor 2 + 2 H+ + 2 PAP  (Golgi apparatus) Closed in the default model.

22. MAR07520, EC 2.4.1.175, 2.4.1.226
   chondroitin sulfate C (GalNAc6S-GlcA) and D (GlcNAc6S-GlcA2S), precursor 1 + UDP-glucuronate -> chondroitin sulfate C (GalNAc6S-GlcA), precursor 2 + H+ + UDP  (Golgi apparatus)
   Genes: CHPF2 or CHPF or CHSY1 or CHSY3 Closed in the default model.

23. MAR07521, EC 2.4.1.226
   chondroitin sulfate C (GalNAc6S-GlcA), precursor 2 + UDP-N-acetylglucosamine -> chondroitin sulfate C (GalNAc6S-GlcA), precursor 3 + H+ + UDP  (Golgi apparatus)
   Genes: CHPF or CHSY1 or CSGALNACT1 or CSGALNACT2 or CHSY3 Closed in the default model.

24. MAR07522, EC 2.8.2.17, 2.8.2.33
   chondroitin sulfate C (GalNAc6S-GlcA), precursor 3 + PAPS -> chondroitin sulfate C (GalNAc6S-GlcA) proteoglycan + H+ + PAP  (Golgi apparatus)
   Genes: CHST3 or CHST7 or CHST15 Closed in the default model.

25. MAR07534, EC 2.8.2.-
   chondroitin sulfate C (GalNAc6S-GlcA) and D (GlcNAc6S-GlcA2S), precursor 1 + PAPS -> chondroitin sulfate D (GlcNAc6S-GlcA2S) precursor 2 + H+ + PAP  (Golgi apparatus)
   Genes: UST Closed in the default model.

26. MAR07535, EC 2.4.1.175, 2.4.1.226
   chondroitin sulfate D (GlcNAc6S-GlcA2S) precursor 2 + UDP-glucuronate -> chondroitin sulfate D (GlcNAc6S-GlcA2S), precursor 3 + H+ + UDP  (Golgi apparatus)
   Genes: CHPF2 or CHPF or CHSY1 or CHSY3 Closed in the default model.

27. MAR07536, EC 2.4.1.226
   chondroitin sulfate D (GlcNAc6S-GlcA2S), precursor 3 + UDP-N-acetylglucosamine -> chondroitin sulfate D (GlcNAc6S-GlcA2S), precursor 4 + H+ + UDP  (Golgi apparatus)
   Genes: CHPF or CHSY1 or CSGALNACT1 or CSGALNACT2 or CHSY3 Closed in the default model.

28. MAR07537, EC 2.8.2.17, 2.8.2.33
   chondroitin sulfate D (GlcNAc6S-GlcA2S), precursor 4 + PAPS -> chondroitin sulfate D (GlcNAc6S-GlcA2S), precursor 5 + H+ + PAP  (Golgi apparatus)
   Genes: CHST3 or CHST7 or CHST15 Closed in the default model.

29. MAR07538, EC 2.8.2.-
   chondroitin sulfate D (GlcNAc6S-GlcA2S), precursor 5 + PAPS -> chondroitin sulfate D (GlcNAc6S-GlcA2S) proteoglycan + H+ + PAP  (Golgi apparatus)
   Genes: UST Closed in the default model.

30. MAR07207, EC 2.4.1.223
   3-beta-D-glucuronosyl-3-beta-D-galactosyl-4-beta-D-galactosyl-O-beta-D-xylosylprotein + UDP-N-acetylglucosamine -> H+ + heparan sulfate, precursor 1 + UDP  (Golgi apparatus)
   Genes: EXTL3 or EXTL2 Closed in the default model.

31. MAR07208, EC 2.4.1.224, 2.4.1.225
   heparan sulfate, precursor 1 + UDP-glucuronate -> H+ + heparan sulfate, precursor 2 + UDP  (Golgi apparatus)
   Genes: EXT2 and EXT1 Closed in the default model.

32. MAR07209, EC 2.4.1.223, 2.4.1.224, 2.4.1.225
   heparan sulfate, precursor 2 + UDP-N-acetylglucosamine -> H+ + heparan sulfate, precursor 3 + UDP  (Golgi apparatus)
   Genes: (EXT2 and EXT1) or EXTL3 or EXTL1 Closed in the default model.

33. MAR07210, EC 2.4.1.224, 2.4.1.225
   heparan sulfate, precursor 3 + UDP-glucuronate -> H+ + heparan sulfate, precursor 4 + UDP  (Golgi apparatus)
   Genes: EXT2 and EXT1 Closed in the default model.

34. MAR07211, EC 2.4.1.223, 2.4.1.224, 2.4.1.225
   heparan sulfate, precursor 4 + UDP-N-acetylglucosamine -> H+ + heparan sulfate, precursor 5 + UDP  (Golgi apparatus)
   Genes: (EXT2 and EXT1) or EXTL3 or EXTL1 Closed in the default model.

35. MAR07212, EC 2.4.1.224, 2.4.1.225
   heparan sulfate, precursor 5 + UDP-glucuronate -> H+ + heparan sulfate, precursor 6 + UDP  (Golgi apparatus)
   Genes: EXT2 and EXT1 Closed in the default model.

36. MAR07213, EC 2.4.1.223, 2.4.1.224, 2.4.1.225
   heparan sulfate, precursor 6 + UDP-N-acetylglucosamine -> H+ + heparan sulfate, precursor 7 + UDP  (Golgi apparatus)
   Genes: (EXT2 and EXT1) or EXTL3 or EXTL1 Closed in the default model.

37. MAR07214, EC 2.4.1.224, 2.4.1.225
   heparan sulfate, precursor 7 + UDP-glucuronate -> H+ + heparan sulfate, precursor 8 + UDP  (Golgi apparatus)
   Genes: EXT2 and EXT1 Closed in the default model.

38. MAR07215, EC 2.4.1.223, 2.4.1.224, 2.4.1.225
   heparan sulfate, precursor 8 + UDP-N-acetylglucosamine -> H+ + heparan sulfate, precursor 9 + UDP  (Golgi apparatus)
   Genes: (EXT2 and EXT1) or EXTL3 or EXTL1 Closed in the default model.

39. MAR07216, EC 2.8.2.8
   4 H2O + heparan sulfate, precursor 9 + 4 PAPS -> 4 acetate + 4 H+ + heparan sulfate, precursor 10 + 4 PAP  (Golgi apparatus)
   Genes: NDST1 or NDST4 or NDST3 or NDST2 or ENSG00000272916 Closed in the default model.

40. MAR07217, EC 5.1.3.17
   heparan sulfate, precursor 10 -> heparan sulfate, precursor 11  (Golgi apparatus)
   Genes: GLCE Closed in the default model.

41. MAR07218, EC 2.8.2.-
   heparan sulfate, precursor 11 + 2 PAPS -> 2 H+ + heparan sulfate, precursor 12 + 2 PAP  (Golgi apparatus)
   Genes: HS2ST1 Closed in the default model.

42. MAR07219, EC 2.8.2.-
   heparan sulfate, precursor 12 + 3 PAPS -> 3 H+ + heparan sulfate, precursor 13 + 3 PAP  (Golgi apparatus)
   Genes: HS6ST1 or HS6ST2 or HS6ST3 Closed in the default model.

43. MAR07220, EC 2.8.2.23
   heparan sulfate, precursor 13 + PAPS -> H+ + heparan sulfate, precursor 14 + PAP  (Golgi apparatus)
   Genes: HS3ST1 or HS3ST4 or HS3ST5 Closed in the default model.

44. MAR07221, EC 2.8.2.23, 2.8.2.29
   heparan sulfate, precursor 14 + PAPS -> H+ + heparan sulfate, precursor 15 + PAP  (Golgi apparatus)
   Genes: HS3ST2 or HS3ST4 or HS3ST5 Closed in the default model.

45. MAR07222, EC 2.8.2.23, 2.8.2.30
   heparan sulfate, precursor 15 + PAPS -> H+ + heparan sulfate proteoglycan + PAP  (Golgi apparatus)
   Genes: HS3ST1 or HS3ST3B1 or HS3ST3A1 or HS3ST6 or HS3ST4 or HS3ST5 Closed in the default model.

Genes: XYLT2, XYLT1, B4GALT7, B3GALT6, B3GAT1, B3GAT2, B3GAT3, CSGALNACT1, CSGALNACT2, EXTL3, EXTL2, EXT2, EXT1, EXTL1, NDST1, NDST4, NDST3, NDST2, ENSG00000272916, GLCE, HS2ST1, HS6ST1, HS6ST2, HS6ST3, HS3ST1, HS3ST4, HS3ST5, HS3ST2, HS3ST3B1, HS3ST3A1, HS3ST6, CHST12, CHST14, CHST11, CHST13, CHST7, CHPF2, CHPF, CHSY1, CHSY3, DSE, UST, CHST3, CHST15